One subsystem of SRR9274819.asm1 (Gibbons-Lab/2021_microbiome_course_data), a genome-scale metabolic model of an organism or community that the file does not name: 7 reactions and 4 genes.
The model file names no subsystems; reactions are grouped by the subsystem or pathway that their identifiers have in BiGG, VMH, KEGG or MetaCyc, so a group may be only a fragment of its pathway.

1. CELBt2
   Cellobiose [extracellular space] + H+ [extracellular space] => Cellobiose [cytosol] + H+ [cytosol]
   Genes: k141_22_46

2. GALt2_3
   Beta D-Galactose [extracellular space] + H+ [extracellular space] => Beta D-Galactose [cytosol] + H+ [cytosol]
   Genes: k141_22_46

3. GLCAt2
   Alpha D-glucose [extracellular space] + H+ [extracellular space] => Alpha D-glucose [cytosol] + H+ [cytosol]
   Genes: k141_22_46

4. MALt3r
   H+ [extracellular space] + L-Malate [cytosol] => H+ [cytosol] + L-Malate [extracellular space]
   Genes: k141_36_79

5. NAt6
   H+ [extracellular space] + Sodium [extracellular space] => H+ [cytosol] + Sodium [cytosol]
   Genes: k141_7_32

6. D sorbitol transport in via proton symport
   H+ [extracellular space] + D-Sorbitol [extracellular space] => H+ [cytosol] + D-Sorbitol [cytosol]
   Genes: k141_22_46

7. XANt3
   Uracil [extracellular space] + Xanthine [extracellular space] => Uracil [cytosol] + Xanthine [cytosol]
   Genes: k141_23_21

Subsystem: Secondary transporters